# Peroxisome - Mannheimia haemolytica USMARC_2286
KEGG pathway mhal04146
Organism: Mannheimia haemolytica USMARC_2286 (Prokaryotes > Bacteria > other Gammaproteobacteria > Mannheimia)
Derived from the reference map by orthology, which does not show that the pathway is active here.
Class: Cellular Processes > Transport and catabolism

Genes:
N220_04440: long-chain fatty acid--CoA ligase [K01897; EC 6.2.1.3]
N220_10530: long-chain fatty acid--CoA ligase [K01897; EC 6.2.1.3]
N220_02535: NADH pyrophosphatase [K03426; EC 3.6.1.22]
N220_06740: isocitrate dehydrogenase [K00031; EC 1.1.1.42]
N220_12515: catalase [K03781; EC 1.11.1.6]
N220_10315: superoxide dismutase [K04564; EC 1.15.1.1]
